Transport in Anaerococcus hydrogenalis
Subsystem of 33029.14 (emmamglass/ProbioticsAndWomensHealth), a genome-scale metabolic model of Anaerococcus hydrogenalis. It holds 44 reactions.
The model file names no subsystems; reactions are grouped by the subsystem or pathway that their identifiers have in BiGG, VMH, KEGG or MetaCyc, so a group may be only a fragment of its pathway.

1. Cotransport of L-leucine and H+
   2 H+ [extracellular] + 2 L-Leucine [extracellular] <-> 2 H+ [cytosol] + 2 L-Leucine [cytosol]

2. Monosaccharide-Transporting Atpase, EC 3.6.3.17
   Thyminose [extracellular] + H2O [extracellular] + ATP [cytosol] -> ADP [cytosol] + Phosphate [cytosol] + H+ [cytosol] + Thyminose [cytosol]

3. Chloride/Proton Antiport
   2 Cl- [extracellular] + H+ [extracellular] <-> H+ [cytosol] + 2 Cl- [cytosol]

4. Tetrathionate Reductase
   Tetrathionate [extracellular] + methymenaquinol 7 [extracellular] <-> methylmenaquinone 7 [cytosol] + 2 H2S2O3 [cytosol]

5. Trithionate Reductase
   Trithionate [extracellular] + Menaquinol 8 [extracellular] <-> Menaquinone 8 [cytosol] + Sulfite [cytosol] + H2S2O3 [cytosol]

6. sulfate transport exchange via proton symport
   H+ [extracellular] + Sulfite [extracellular] <-> H+ [cytosol] + Sulfite [cytosol]

7. Sulfite Reductase (methylmenaquinone)
   Sulfite [extracellular] + 3 methymenaquinol 7 [extracellular] <-> 3 H2O [cytosol] + H2S [cytosol] + 3 methylmenaquinone 7 [cytosol]

8. tryptophan uptake
   L-Tryptophan [extracellular] <-> L-Tryptophan [cytosol]

9. deoxyuridine transport via diffusion (extracellular to periplasm)
   Deoxyuridine [extracellular] <-> Deoxyuridine [cytosol]

10. Nicotinamide Transport
   Nicotinamide [extracellular] <-> Nicotinamide [cytosol]

11. Riboflavin permease
   Riboflavin [extracellular] <-> Riboflavin [cytosol]

12. adenosine transport via diffusion (extracellular to periplasm)
   Adenosine [extracellular] <-> Adenosine [cytosol]

13. Cotransport of L-phenylalanine and H+
   2 L-Phenylalanine [extracellular] + 2 H+ [extracellular] <-> 2 L-Phenylalanine [cytosol] + 2 H+ [cytosol]

14. Cotransport of L-cysteine and H+
   2 L-Cysteine [extracellular] + 2 H+ [extracellular] <-> 2 H+ [cytosol] + 2 L-Cysteine [cytosol]

15. Vitamin B6 Transport (Plasma Membrane)
   Pyridoxol [extracellular] <-> Pyridoxol [cytosol]

16. Light_rxn_1
   2 NADPH [cytosol] + O2 [cytosol] + 14 H+ [cytosol] -> 2 H2O [extracellular] + 2 NADP [cytosol] + 12 H+ [extracellular]

17. Nonpolar-Amino-Acid-Transporting Atpase, EC 3.6.3.22
   L-Valine [extracellular] + H2O [extracellular] + ATP [cytosol] -> ADP [cytosol] + Phosphate [cytosol] + H+ [cytosol] + L-Valine [cytosol]

18. Mg2+-Importing Atpase, EC 3.6.3.2, 7.2.2.m
   H2O [extracellular] + ATP [cytosol] + Mg [extracellular] -> ADP [cytosol] + Phosphate [cytosol] + H+ [cytosol] + Mg [cytosol]

19. Cotransport of L-methionine and H+
   2 L-Methionine [extracellular] + 2 H+ [extracellular] <-> 2 L-Methionine [cytosol] + 2 H+ [cytosol]

20. ATP phosphohydrolase (polar-amino-acid-importing), EC 3.6.3.21
   H2O [extracellular] + ATP [cytosol] + L-Tyrosine [extracellular] -> ADP [cytosol] + Phosphate [cytosol] + H+ [cytosol] + L-Tyrosine [cytosol]

21. L-tyrosine transport via diffusion (extracellular to periplasm)
   L-Tyrosine [extracellular] <-> L-Tyrosine [cytosol]

22. cobalt (Co+2) transport via diffusion (extracellular to periplasm)
   Co2+ [extracellular] <-> Co2+ [cytosol]

23. TRANS-RXN0-240.cp
   BIOT [extracellular] <-> BIOT [cytosol]

24. Cotransport of L-histidine and H+
   2 H+ [extracellular] + 2 L-Histidine [extracellular] <-> 2 L-Histidine [cytosol] + 2 H+ [cytosol]

25. calcium efflux  via ABC system, EC 3.6.3.-, 3.6.3.8, 7.2.2.h
   H2O [extracellular] + ATP [cytosol] + Ca2+ [extracellular] <-> ADP [cytosol] + Phosphate [cytosol] + Ca2+ [cytosol] + H+ [cytosol]

26. manganese transport in via permease (no H+)
   Mn2+ [extracellular] <-> Mn2+ [cytosol]

27. Mannose-6-phosphate transport via phosphate antiport (periplasm)
   2 Phosphate [extracellular] + D-mannose-6-phosphate [extracellular] <-> 2 Phosphate [cytosol] + D-mannose-6-phosphate [cytosol]

28. MAN6P transport in/out via proton symport
   D-mannose-6-phosphate [extracellular] + H+ [extracellular] <-> H+ [cytosol] + D-mannose-6-phosphate [cytosol]

29. Thiamine transport via diffusion (extracellular to periplasm)
   Thiamin [extracellular] <-> Thiamin [cytosol]

30. inosine transport via diffusion (extracellular to periplasm)
   Inosine [extracellular] <-> Inosine [cytosol]

31. Folate Transport (Plasma Membrane)
   Folate [extracellular] <-> Folate [cytosol]

32. -
   L-Glutamate [extracellular] + L-Proline [extracellular] <-> L-Glutamate [cytosol] + L-Proline [cytosol]

33. sulfate transport via sodium symport
   Sulfate [extracellular] + 2 Na+ [extracellular] <-> Sulfate [cytosol] + 2 Na+ [cytosol]

34. nitrite Reductase (Menaquinole-8, periplasm)
   H+ [extracellular] + Nitrite [extracellular] + 3 Menaquinol 8 [extracellular] -> 2 H2O [cytosol] + NH3 [cytosol] + 3 Menaquinone 8 [cytosol]

35. Aspartate:Na+ symporter
   L-Aspartate [extracellular] + Na+ [extracellular] <-> L-Aspartate [cytosol] + Na+ [cytosol]

36. L-Lysine Transport Out Via Proton Antiport Reversible
   L-Lysine [extracellular] + H+ [extracellular] <-> L-Lysine [cytosol] + H+ [cytosol]

37. Cotransport of L-glycine and H+
   2 Glycine [extracellular] + 2 H+ [extracellular] <-> 2 Glycine [cytosol] + 2 H+ [cytosol]

38. L-threonine  via sodium symport (periplasm)
   L-Threonine [extracellular] + Na+ [extracellular] <-> L-Threonine [cytosol] + Na+ [cytosol]

39. Asparagine/Na+ symporter
   L-Asparagine [extracellular] + Na+ [extracellular] <-> L-Asparagine [cytosol] + Na+ [cytosol]

40. L-Isoleucine Transport In Via Sodium Symport
   L-Isoleucine [extracellular] + Na+ [extracellular] <-> L-Isoleucine [cytosol] + Na+ [cytosol]

41. Cotransport of L-serine and H+
   2 L-Serine [extracellular] + 2 H+ [extracellular] <-> 2 L-Serine [cytosol] + 2 H+ [cytosol]

42. Cotransport of L-alanine and H+
   2 L-Alanine [extracellular] + 2 H+ [extracellular] <-> 2 L-Alanine [cytosol] + 2 H+ [cytosol]

43. Trans-Rxnavi-26584.Ce.Brachyexp.Siroheme_Siroheme
   Siroheme [extracellular] <-> Siroheme [cytosol]

44. sodium independent glutamine/arginine exchange
   L-Arginine [extracellular] + L-Glutamine [extracellular] <-> L-Arginine [cytosol] + L-Glutamine [cytosol]